Path2Models BMID000000142740: Selenocompound metabolism
Organism: Bacillus thuringiensis serovar thuringiensis str. IS5056
10 reactions and 15 genes.
The model assigns no subsystems; reactions are grouped by the KEGG pathway of their KEGG reaction, so a group may be only a fragment of its pathway. Arrows are two-way because the pipeline did not curate directions.

1. Hydrogen selenide:NADP+ oxidoreductase, EC 1.8.1.2, 1.8.1.9
   2 H(+) + 3 H2O + 3 NADP(+) + hydrogen selenide <-> 5 H(+) + selenous acid + 3 NADPH  (intracellular)
   Genes: H175_ch0330 or H175_ch1439 or H175_ch5016 or H175_ch5271
   KEGG R03596

2. L-selenocysteine selenide-lyase (L-alanine-forming), EC 4.4.1.16
   H(+) + L-alanine zwitterion + an oxidized electron acceptor + hydrogen selenide <-> AH2 + L-selenocysteine zwitterion  (intracellular)
   Genes: H175_ch5121
   KEGG R03599

3. ATP:selenate adenylyltransferase, EC 2.7.7.4
   2 H(+) + selenic acid + ATP <-> 2 H(+) + diphosphate(3-) + adenosine 5'-phosphoselenate  (intracellular)
   Genes: H175_ch1368
   KEGG R04929

4. Selenomethionine:tRNAMet ligase (AMP-forming), EC 6.1.1.10
   diphosphate(3-) + AMP + Sem-tRNA(Met) <-> L-selenomethionine + ATP + tRNA(Met)  (intracellular)
   Genes: H175_ch0033 or H175_ch5177
   KEGG R04773

5. Selenomethionine methanethiol-lyase (deaminating), EC 4.4.1.1, 4.4.1.11
   NH4(+) + 2-oxobutanoate + methylselenol <-> L-selenomethionine + H2O  (intracellular)
   Genes: H175_ch4751
   KEGG R04770

6. 5-methyltetrahydropteroyltri-L-glutamate:L-selenohomocysteine Se-methyltransferase, EC 2.1.1.13, 2.1.1.14
   5 H(+) + L-selenomethionine + tetrahydropteroyltri-L-glutamate(4-) <-> 5 H(+) + selenohomocysteine + 5-methyltetrahydropteroyltri-L-glutamate(4-)  (intracellular)
   Genes: H175_ch4073 or H175_ch4340
   KEGG R09365

7. Selenocystathionine L-homocysteine-lyase (deaminating), EC 4.4.1.8
   2 H(+) + NH4(+) + pyruvate + selenohomocysteine <-> 2 H(+) + L-selenocystathionine + H2O  (intracellular)
   Genes: H175_ch4344 or H175_ch4458 or H175_ch4992
   KEGG R04941

8. Se-methyl-L-selenocysteine methaneselenol-lyase (deaminating; pyruvate-forming), EC 4.4.1.16
   H2O + Se-methyl-L-selenocysteine zwitterion <-> NH4(+) + pyruvate + methylselenol  (intracellular)
   Genes: H175_ch5121
   KEGG R09366

9. methaneselenol:NADP+ oxidoreductase, EC 1.8.1.9
   2 H2O + 2 NADP(+) + methylselenol <-> 2 H(+) + Methylselenic acid + 2 NADPH  (intracellular)
   Genes: H175_ch0330 or H175_ch1439 or H175_ch5016 or H175_ch5271
   KEGG R09372

10. selenophosphate:L-seryl-tRNASec selenium transferase, EC 2.9.1.1
   H(+) + phosphate + L-selenocysteinyl-tRNA(Sec) <-> selenophosphate + L-seryl-tRNA(Sec)  (intracellular)
   Genes: H175_ch4954
   KEGG R08219